One subsystem of output_orthofinder_from_ec042 (PaulineGHG/aucomana), a genome-scale metabolic model of an organism or community that the file does not name: 5 reactions and 4 genes.

1. bifunctional adenosylcobalamin biosynthesis protein [includes adenosylcobinamide kinase; adenosylcobinamide-phosphate guanylyltransferase]
   adenosylcobinamide + ATP -> H+ + adenosyl-cobinamide phosphate + ADP  (cytosol)
   Genes: EcHS_A2116

2. bifunctional adenosylcobalamin biosynthesis protein [includes adenosylcobinamide kinase; adenosylcobinamide-phosphate guanylyltransferase]
   H+ + adenosyl-cobinamide phosphate + GTP -> adenosylcobinamide-GDP + diphosphate  (cytosol)
   Genes: EcHS_A2116

3. cobalamin synthase
   adenosylcobinamide-GDP + α-ribazole 5'-phosphate -> adenosylcobalamin 5'-phosphate + GMP + H+  (cytosol)
   Genes: EcHS_A2115

4. alpha-ribazole phosphatase
   adenosylcobalamin 5'-phosphate + H2O -> adenosylcobalamin + phosphate  (cytosol)
   Genes: EcHS_A0690

5. Nicotinate-nucleotide--dimethylbenzimidazole phosphoribosyltransferase
   β-nicotinate D-ribonucleotide + 5,6-dimethylbenzimidazole -> α-ribazole 5'-phosphate + nicotinate + H+  (cytosol)
   Genes: EcHS_A2114

Genes: EcHS_A2115, EcHS_A2116, EcHS_A2114, EcHS_A0690

Subsystem: superpathway of adenosylcobalamin salvage from cobinamide I